AGORA2 Acinetobacter baumannii AB TG2018: Glycerophospholipid metabolism (part 2 of 2)
Organism: Acinetobacter baumannii AB TG2018
182 reactions and 24 genes.

96. isotetradecanoyl-phosphatidate cytidylyltransferase (DASYNI14), EC 2.7.7.41
   CTP + H+ + 1,2-diisotetradecanoyl-sn-glycerol 3-phosphate (12-methyl-tridecanoyl, iso-C14) -> CDP-1,2-diisotetradecanoylglycerol (12-methyl-tridecanoyl, iso-C14) + Diphosphate  (cytosol)
   Genes: B771_RS0100730

97. isotetradecanoyl-CDPdiacylglycerolsn-glycerol-3-phosphate 3-phosphatidyltransferase (PGSAI14), EC 2.7.8.5
   CDP-1,2-diisotetradecanoylglycerol (12-methyl-tridecanoyl, iso-C14) + Glycerol 3-phosphate -> CMP + H+ + Phosphatidylglycerophosphate (12-methyltridecanoyl, iso-C14)  (cytosol)
   Genes: B771_RS0103390

98. isotetradecanoyl-Phosphatidylglycerophosphate phosphohydrolase (PGPPI14), EC 3.1.3.27
   H2O + Phosphatidylglycerophosphate (12-methyltridecanoyl, iso-C14) -> Phosphatidylglycerol (12-methyltridecanoyl, iso-C14) + phosphate  (cytosol)
   Genes: B771_RS0118245

99. isotetradecanoyl-CDPdiacylglycerol-serine O-phosphatidyltransferase (PSSAI14), EC 2.7.8.8
   CDP-1,2-diisotetradecanoylglycerol (12-methyl-tridecanoyl, iso-C14) + L-serine -> CMP + H+ + Phosphatidylserine (12-methyl-tridecanoyl, iso-C14)  (cytosol)
   Genes: B771_RS0104485

100. isotetradecanoyl-phosphatidylserine decarboxylase (PSDI14), EC 4.1.1.65
   H+ + Phosphatidylserine (12-methyl-tridecanoyl, iso-C14) -> CO2 + Phosphatidylethanolamine (12-methyl-tridecanoyl, iso-C14)  (cytosol)
   Genes: B771_RS0118305

101. isopentadecanoyl-glycerol-3-phosphate O-acyltransferase (G3PATI15), EC 2.3.1.15
   Glycerol 3-phosphate + H+ + fa3coa,Iso-C15:0 CoA Isopentadecanoyl-CoA -> 1-isopentadecanoyl-sn-glycerol 3-phosphate (13-methyl-tetradecanoyl, iso-C15) + CoA  (cytosol)
   Genes: B771_RS0108925

102. isopentadecanoyl-1-acylglycerol-3-phosphate O-acyltransferase (ACOAAGPATI15), EC 2.3.1.51
   1-isopentadecanoyl-sn-glycerol 3-phosphate (13-methyl-tetradecanoyl, iso-C15) + fa3coa,Iso-C15:0 CoA Isopentadecanoyl-CoA -> CoA + H+ + 1,2-diisopentadecanoyl-sn-glycerol 3-phosphate (13-methyl-tetradecanoyl, iso-C15)  (cytosol)
   Genes: B771_RS0100065 or B771_RS0103995

103. isopentadecanoyl-phosphatidate cytidylyltransferase (DASYNI15), EC 2.7.7.41
   CTP + H+ + 1,2-diisopentadecanoyl-sn-glycerol 3-phosphate (13-methyl-tetradecanoyl, iso-C15) -> CDP-1,2-diisopentadecanoylglycerol (13-methyl-tetradecanoyl, iso-C15) + Diphosphate  (cytosol)
   Genes: B771_RS0100730

104. isopentadecanoyl-CDPdiacylglycerolsn-glycerol-3-phosphate 3-phosphatidyltransferase (PGSAI15), EC 2.7.8.5
   CDP-1,2-diisopentadecanoylglycerol (13-methyl-tetradecanoyl, iso-C15) + Glycerol 3-phosphate -> CMP + H+ + Phosphatidylglycerophosphate (13-methyltetradecanoyl, iso-C15)  (cytosol)
   Genes: B771_RS0103390

105. isopentadecanoyl-Phosphatidylglycerophosphate phosphohydrolase (PGPPI15), EC 3.1.3.27
   H2O + Phosphatidylglycerophosphate (13-methyltetradecanoyl, iso-C15) -> Phosphatidylglycerol (13-methyltetradecanoyl, iso-C15) + phosphate  (cytosol)
   Genes: B771_RS0118245

106. isopentadecanoyl-CDPdiacylglycerol-serine O-phosphatidyltransferase (PSSAI15), EC 2.7.8.8
   CDP-1,2-diisopentadecanoylglycerol (13-methyl-tetradecanoyl, iso-C15) + L-serine -> CMP + H+ + Phosphatidylserine (13-methyl-tetradecanoyl, iso-C15)  (cytosol)
   Genes: B771_RS0104485

107. isopentadecanoyl-phosphatidylserine decarboxylase (PSDI15), EC 4.1.1.65
   H+ + Phosphatidylserine (13-methyl-tetradecanoyl, iso-C15) -> CO2 + Phosphatidylethanolamine (13-methyl-tetradecanoyl, iso-C15)  (cytosol)
   Genes: B771_RS0118305

108. isohexadecanoyl-glycerol-3-phosphate O-acyltransferase (G3PATI16), EC 2.3.1.15
   Glycerol 3-phosphate + H+ + fa6coa,Iso-C16:0 CoA Isohexadecanoyl-CoA -> 1-isohexadecanoyl-sn-glycerol 3-phosphate (14-methyl-pentadecanoyl, iso-C16) + CoA  (cytosol)
   Genes: B771_RS0108925

109. isohexadecanoyl-1-acylglycerol-3-phosphate O-acyltransferase (ACOAAGPATI16), EC 2.3.1.51
   1-isohexadecanoyl-sn-glycerol 3-phosphate (14-methyl-pentadecanoyl, iso-C16) + fa6coa,Iso-C16:0 CoA Isohexadecanoyl-CoA -> CoA + H+ + 1,2-diisohexadecanoyl-sn-glycerol 3-phosphate (14-methyl-pentadecanoyl, iso-C16)  (cytosol)
   Genes: B771_RS0100065 or B771_RS0103995

110. isohexadecanoyl-phosphatidate cytidylyltransferase (DASYNI16), EC 2.7.7.41
   CTP + H+ + 1,2-diisohexadecanoyl-sn-glycerol 3-phosphate (14-methyl-pentadecanoyl, iso-C16) -> CDP-1,2-diisohexadecanoylglycerol (14-methyl-pentadecanoyl, iso-C16) + Diphosphate  (cytosol)
   Genes: B771_RS0100730

111. isohexadecanoyl-CDPdiacylglycerolsn-glycerol-3-phosphate 3-phosphatidyltransferase (PGSAI16), EC 2.7.8.5
   CDP-1,2-diisohexadecanoylglycerol (14-methyl-pentadecanoyl, iso-C16) + Glycerol 3-phosphate -> CMP + H+ + Phosphatidylglycerophosphate (14-methylpentadecanoyl, iso-C16)  (cytosol)
   Genes: B771_RS0103390

112. isohexadecanoyl-Phosphatidylglycerophosphate phosphohydrolase (PGPPI16), EC 3.1.3.27
   H2O + Phosphatidylglycerophosphate (14-methylpentadecanoyl, iso-C16) -> Phosphatidylglycerol (14-methylpentadecanoyl, iso-C16) + phosphate  (cytosol)
   Genes: B771_RS0118245

113. isohexadecanoyl-CDPdiacylglycerol-serine O-phosphatidyltransferase (PSSAI16), EC 2.7.8.8
   CDP-1,2-diisohexadecanoylglycerol (14-methyl-pentadecanoyl, iso-C16) + L-serine -> CMP + H+ + Phosphatidylserine (14-methyl-pentadecanoyl, iso-C16)  (cytosol)
   Genes: B771_RS0104485

114. isohexadecanoyl-phosphatidylserine decarboxylase (PSDI16), EC 4.1.1.65
   H+ + Phosphatidylserine (14-methyl-pentadecanoyl, iso-C16) -> CO2 + Phosphatidylethanolamine (14-methyl-pentadecanoyl, iso-C16)  (cytosol)
   Genes: B771_RS0118305

115. isoheptadecanoyl-glycerol-3-phosphate O-acyltransferase (G3PATI17), EC 2.3.1.15
   Glycerol 3-phosphate + fa11coa, Iso-C17:0 CoA Isoheptadecanoyl-CoA -> 1-isoheptadecanoyl-sn-glycerol 3-phosphate (15-methyl-hexadecanoyl, iso-C17) + CoA  (cytosol)
   Genes: B771_RS0108925

116. isoheptadecanoyl-1-acylglycerol-3-phosphate O-acyltransferase (ACOAAGPATI17), EC 2.3.1.51
   1-isoheptadecanoyl-sn-glycerol 3-phosphate (15-methyl-hexadecanoyl, iso-C17) + fa11coa, Iso-C17:0 CoA Isoheptadecanoyl-CoA -> CoA + 1,2-diisoheptadecanoyl-sn-glycerol 3-phosphate (15-methyl-hexadecanoyl, iso-C17)  (cytosol)
   Genes: B771_RS0100065 or B771_RS0103995

117. isoheptadecanoyl-phosphatidate cytidylyltransferase (DASYNI17), EC 2.7.7.41
   CTP + H+ + 1,2-diisoheptadecanoyl-sn-glycerol 3-phosphate (15-methyl-hexadecanoyl, iso-C17) -> CDP-1,2-diisoheptadecanoylglycerol (15-methyl-hexadecanoyl, iso-C17) + Diphosphate  (cytosol)
   Genes: B771_RS0100730

118. isoheptadecanoyl-CDPdiacylglycerolsn-glycerol-3-phosphate 3-phosphatidyltransferase (PGSAI17), EC 2.7.8.5
   CDP-1,2-diisoheptadecanoylglycerol (15-methyl-hexadecanoyl, iso-C17) + Glycerol 3-phosphate -> CMP + H+ + Phosphatidylglycerophosphate (15-methyl-hexadecanoyl, iso-C17)  (cytosol)
   Genes: B771_RS0103390

119. isoheptadecanoyl-Phosphatidylglycerophosphate phosphohydrolase (PGPPI17), EC 3.1.3.27
   H2O + Phosphatidylglycerophosphate (15-methyl-hexadecanoyl, iso-C17) -> Phosphatidylglycerol (15-methyl-hexadecanoyl, iso-C17) + phosphate  (cytosol)
   Genes: B771_RS0118245

120. isoheptadecanoyl-CDPdiacylglycerol-serine O-phosphatidyltransferase (PSSAI17), EC 2.7.8.8
   CDP-1,2-diisoheptadecanoylglycerol (15-methyl-hexadecanoyl, iso-C17) + L-serine -> CMP + H+ + Phosphatidylserine (15-methyl-hexadecanoyl, iso-C17)  (cytosol)
   Genes: B771_RS0104485

121. isoheptadecanoyl-phosphatidylserine decarboxylase (PSDI17), EC 4.1.1.65
   H+ + Phosphatidylserine (15-methyl-hexadecanoyl, iso-C17) -> CO2 + Phosphatidylethanolamine (15-methyl-hexadecanoyl, iso-C17)  (cytosol)
   Genes: B771_RS0118305

122. Glycerol-3-Phosphate Dehydrogenase (NAD) (G3PD1), EC 1.1.1.94
   Glycerol 3-phosphate + NAD+ <-> Dihydroxyacetone phosphate + H+ + NADH  (cytosol)
   Genes: B771_RS0104735

123. Alkaline Phosphatase (ALKP), EC 3.1.3.1
   Dihydroxyacetone phosphate + H2O -> glycerone + phosphate  (cytosol)
   Genes: B771_RS0106690

124. glycerol-3-phosphate dehydrogenase (NADP) (G3PD2), EC 1.1.1.94
   Glycerol 3-phosphate + NADP+ -> Dihydroxyacetone phosphate + H+ + NADPH  (cytosol)
   Genes: B771_RS0104735

125. glycerol-3-phosphate dehydrogenase (ubiquinone-8) (G3PD5), EC 1.1.99.5
   Glycerol 3-phosphate + Ubiquinone-8 -> Dihydroxyacetone phosphate + Ubiquinol-8  (cytosol)
   Genes: B771_RS0115855

126. glycerol-3-phosphate dehydrogenase (menaquinone-8) (G3PD6), EC 1.1.99.5
   Glycerol 3-phosphate + Menaquinone 8 -> Dihydroxyacetone phosphate + Menaquinol 8  (cytosol)
   Genes: B771_RS0115855

127. glycerol-3-phosphate dehydrogenase (demethylmenaquinone-8) (G3PD7), EC 1.1.99.5
   2-Demethylmenaquinone 8 + Glycerol 3-phosphate -> 2-Demethylmenaquinol 8 + Dihydroxyacetone phosphate  (cytosol)
   Genes: B771_RS0115855

128. glycerol 3 phosphate dehydrogenase FAD irreversible (G3PD8i)
   FAD + Glycerol 3-phosphate -> Dihydroxyacetone phosphate + FADH2  (cytosol)
   Genes: B771_RS0115855

129. Phosphatidylserine syntase (n-C14:0) (PSSA140), EC 2.7.8.8
   CDP-1,2-ditetradecanoylglycerol + L-serine -> CMP + H+ + phosphatidylserine (ditetradecanoyl, n-C14:0)  (cytosol)
   Genes: B771_RS0104485

130. Phosphatidylserine decarboxylase (n-C14:0) (PSD140), EC 4.1.1.65
   H+ + phosphatidylserine (ditetradecanoyl, n-C14:0) -> CO2 + phosphatidylethanolamine (ditetradecanoyl, n-C14:0)  (cytosol)
   Genes: B771_RS0118305

131. 6-carboxyhexanoate-CoA ligase (CHCOAL), EC 6.2.1.14
   ATP + CoA + Pimelate -> AMP + Pimeloyl-CoA + Diphosphate  (cytosol)

132. diacylglycerol kinase (n-C12:0) (DAGK120), EC 2.7.1.107
   1,2-Diacyl-sn-glycerol (didodecanoyl, n-C12:0) + ATP -> ADP + H+ + 1,2-didodecanoyl-sn-glycerol 3-phosphate  (cytosol)
   Genes: B771_RS0107490

133. diacylglycerol kinase (n-C14:0) (DAGK140), EC 2.7.1.107
   1,2-Diacyl-sn-glycerol (ditetradecanoyl, n-C14:0) + ATP -> ADP + H+ + 1,2-ditetradecanoyl-sn-glycerol 3-phosphate  (cytosol)
   Genes: B771_RS0107490

134. diacylglycerol kinase (n-C14:1) (DAGK141), EC 2.7.1.107
   1,2-Diacyl-sn-glycerol (ditetradec-7-enoyl, n-C14:1) + ATP -> ADP + H+ + 1,2-ditetradec-7-enoyl-sn-glycerol 3-phosphate  (cytosol)
   Genes: B771_RS0107490

135. diacylglycerol kinase (n-C16:0) (DAGK160), EC 2.7.1.107
   1,2-Diacyl-sn-glycerol (dihexadecanoyl, n-C16:0) + ATP -> ADP + H+ + 1,2-dihexadecanoyl-sn-glycerol 3-phosphate  (cytosol)
   Genes: B771_RS0107490

136. diacylglycerol kinase (n-C16:1) (DAGK161), EC 2.7.1.107
   1,2-Diacyl-sn-glycerol (dihexadec-9-enoyl, n-C16:1) + ATP -> ADP + H+ + 1,2-dihexadec-9-enoyl-sn-glycerol 3-phosphate  (cytosol)
   Genes: B771_RS0107490

137. diacylglycerol kinase (n-C18:0) (DAGK180), EC 2.7.1.107
   1,2-Diacyl-sn-glycerol (dioctadecanoyl, n-C18:0) + ATP -> ADP + H+ + 1,2-dioctadecanoyl-sn-glycerol 3-phosphate  (cytosol)
   Genes: B771_RS0107490

138. diacylglycerol kinase (n-C18:1) (DAGK181), EC 2.7.1.107
   1,2-Diacyl-sn-glycerol (dioctadec-11-enoyl, n-C18:1) + ATP -> ADP + H+ + 1,2-dioctadec-11-enoyl-sn-glycerol 3-phosphate  (cytosol)
   Genes: B771_RS0107490

139. Glycerophosphodiester Phosphodiesterase (Glycerophosphocholine) (GPDDA1), EC 3.1.4.2, 3.1.4.46
   sn-Glycero-3-phosphocholine + H2O -> Choline + Glycerol 3-phosphate + H+  (cytosol)
   Genes: B771_RS0111575 or B771_RS0107480 or B771_RS0102785

140. anteisoheptadecanoyl-Diacylglycerol kinase (IAHDGK), EC 2.7.1.107
   1,2-Dianteisoheptadecanoyl-sn-glycerol + ATP -> ADP + H+ + 1,2-dianteisoheptadecanoyl-sn-glycerol 3-phosphate (14-methyl-hexadecanoyl, anteiso-C17)  (cytosol)
   Genes: B771_RS0107490

141. anteisopentadecanoyl-Diacylglycerol kinase (IAPDGK), EC 2.7.1.107
   1,2-Dianteisopentadecanoyl-sn-glycerol + ATP -> ADP + H+ + 1,2-dianteisopentadecanoyl-sn-glycerol 3-phosphate (12-methyl-tetradecanoyl, anteiso-C15)  (cytosol)
   Genes: B771_RS0107490

142. isoheptadecanoyl-Diacylglycerol kinase (IHDGK), EC 2.7.1.107
   1,2-Diisoheptadecanoyl-sn-glycerol + ATP -> ADP + H+ + 1,2-diisoheptadecanoyl-sn-glycerol 3-phosphate (15-methyl-hexadecanoyl, iso-C17)  (cytosol)
   Genes: B771_RS0107490

143. isohexadecanoyl-Diacylglycerol kinase (IHXDGK), EC 2.7.1.107
   1,2-Diisohexadecanoyl-sn-glycerol + ATP -> ADP + H+ + 1,2-diisohexadecanoyl-sn-glycerol 3-phosphate (14-methyl-pentadecanoyl, iso-C16)  (cytosol)
   Genes: B771_RS0107490

144. isopentadecanoyl-Diacylglycerol kinase (IPDGK), EC 2.7.1.107
   1,2-Diisopentadecanoyl-sn-glycerol + ATP -> ADP + H+ + 1,2-diisopentadecanoyl-sn-glycerol 3-phosphate (13-methyl-tetradecanoyl, iso-C15)  (cytosol)
   Genes: B771_RS0107490

145. isotetradecanoyl-Diacylglycerol kinase (ITDGK), EC 2.7.1.107
   1,2-Diisotetradecanoyl-sn-glycerol + ATP -> ADP + H+ + 1,2-diisotetradecanoyl-sn-glycerol 3-phosphate (12-methyl-tridecanoyl, iso-C14)  (cytosol)
   Genes: B771_RS0107490

146. Lysophospholipase L1 (2-acylglycerophosphoethanolamine, n-C12:0) (LPLIPAL1E120), EC 3.1.1.5
   1-Acyl-sn-glycero-3-phosphoethanolamine (n-C12:0) + H2O -> laurate + sn-Glycero-3-phosphoethanolamine + H+  (cytosol)
   Genes: B771_RS0102895 or B771_RS0108520 or B771_RS0110975 or B771_RS0114895

147. Glycerophosphodiester phosphodiesterase (Glycerophosphoethanolamine) (GPDDA2), EC 3.1.4.46
   sn-Glycero-3-phosphoethanolamine + H2O -> Ethanolamine + Glycerol 3-phosphate + H+  (cytosol)
   Genes: B771_RS0107480 or B771_RS0111575 or B771_RS0102785

148. Lysophospholipase L1 (2-acylglycerophosphoethanolamine, n-C14:0) (LPLIPAL1E140), EC 3.1.1.5
   1-Acyl-sn-glycero-3-phosphoethanolamine (n-C14:0) + H2O -> sn-Glycero-3-phosphoethanolamine + H+ + tetradecanoate (n-C14:0)  (cytosol)
   Genes: B771_RS0114895 or B771_RS0110975 or B771_RS0108520 or B771_RS0102895

149. Lysophospholipase L1 (2-acylglycerophosphoethanolamine, n-C14:1) (LPLIPAL1E141), EC 3.1.1.5
   1-Acyl-sn-glycero-3-phosphoethanolamine (n-C14:1) + H2O -> sn-Glycero-3-phosphoethanolamine + H+ + tetradecenoate (n-C14:1)  (cytosol)
   Genes: B771_RS0114895 or B771_RS0108520 or B771_RS0110975 or B771_RS0102895

150. Lysophospholipase L1 (2-acylglycerophosphoethanolamine, n-C16:0) (LPLIPAL1E160), EC 3.1.1.5
   1-Acyl-sn-glycero-3-phosphoethanolamine (n-C16:0) + H2O -> sn-Glycero-3-phosphoethanolamine + H+ + Hexadecanoate (n-C16:0)  (cytosol)
   Genes: B771_RS0114895 or B771_RS0110975 or B771_RS0108520 or B771_RS0102895

151. Lysophospholipase L1 (2-acylglycerophosphoethanolamine, n-C16:1) (LPLIPAL1E161), EC 3.1.1.5
   1-Acyl-sn-glycero-3-phosphoethanolamine (n-C16:1) + H2O -> sn-Glycero-3-phosphoethanolamine + H+ + Hexadecenoate (n-C16:1)  (cytosol)
   Genes: B771_RS0114895 or B771_RS0102895 or B771_RS0108520 or B771_RS0110975

152. Lysophospholipase L1 (2-acylglycerophosphoethanolamine, n-C18:0) (LPLIPAL1E180), EC 3.1.1.5
   1-Acyl-sn-glycero-3-phosphoethanolamine (n-C18:0) + H2O -> sn-Glycero-3-phosphoethanolamine + H+ + octadecanoate (n-C18:0)  (cytosol)
   Genes: B771_RS0102895 or B771_RS0108520 or B771_RS0110975 or B771_RS0114895

153. Lysophospholipase L1 (2-acylglycerophosphoethanolamine, n-C18:1) (LPLIPAL1E181), EC 3.1.1.5
   1-Acyl-sn-glycero-3-phosphoethanolamine (n-C18:1) + H2O -> sn-Glycero-3-phosphoethanolamine + H+ + octadecenoate (n-C18:1)  (cytosol)
   Genes: B771_RS0110975 or B771_RS0108520 or B771_RS0102895 or B771_RS0114895

154. Lysophospholipase L1 (2-acylglycerophosphoglycerol, n-C12:0) (LPLIPAL1G120), EC 3.1.1.5
   1-Acyl-sn-glycero-3-phosphoglycerol (n-C12:0) + H2O -> laurate + Glycerophosphoglycerol + H+  (cytosol)
   Genes: B771_RS0102895 or B771_RS0108520 or B771_RS0110975 or B771_RS0114895

155. Glycerophosphodiester phosphodiesterase (Glycerophosphoglycerol) (GPDDA4), EC 3.1.4.46
   Glycerophosphoglycerol + H2O -> Glycerol 3-phosphate + Glycerol + H+  (cytosol)
   Genes: B771_RS0111575 or B771_RS0107480 or B771_RS0102785

156. Lysophospholipase L1 (2-acylglycerophosphoglycerol, n-C14:0) (LPLIPAL1G140), EC 3.1.1.5
   1-Acyl-sn-glycero-3-phosphoglycerol (n-C14:0) + H2O -> Glycerophosphoglycerol + H+ + tetradecanoate (n-C14:0)  (cytosol)
   Genes: B771_RS0108520 or B771_RS0110975 or B771_RS0102895 or B771_RS0114895

157. Lysophospholipase L1 (2-acylglycerophosphoglycerol, n-C14:1) (LPLIPAL1G141), EC 3.1.1.5
   1-Acyl-sn-glycero-3-phosphoglycerol (n-C14:1) + H2O -> Glycerophosphoglycerol + H+ + tetradecenoate (n-C14:1)  (cytosol)
   Genes: B771_RS0102895 or B771_RS0108520 or B771_RS0110975 or B771_RS0114895

158. Lysophospholipase L1 (2-acylglycerophosphoglycerol, n-C16:0) (LPLIPAL1G160), EC 3.1.1.5
   1-Acyl-sn-glycero-3-phosphoglycerol (n-C16:0) + H2O -> Glycerophosphoglycerol + H+ + Hexadecanoate (n-C16:0)  (cytosol)
   Genes: B771_RS0114895 or B771_RS0102895 or B771_RS0108520 or B771_RS0110975

159. Lysophospholipase L1 (2-acylglycerophosphoglycerol, n-C16:1) (LPLIPAL1G161), EC 3.1.1.5
   1-Acyl-sn-glycero-3-phosphoglycerol (n-C16:1) + H2O -> Glycerophosphoglycerol + H+ + Hexadecenoate (n-C16:1)  (cytosol)
   Genes: B771_RS0114895 or B771_RS0108520 or B771_RS0110975 or B771_RS0102895

160. Lysophospholipase L1 (2-acylglycerophosphoglycerol, n-C18:0) (LPLIPAL1G180), EC 3.1.1.5
   1-Acyl-sn-glycero-3-phosphoglycerol (n-C18:0) + H2O -> Glycerophosphoglycerol + H+ + octadecanoate (n-C18:0)  (cytosol)
   Genes: B771_RS0108520 or B771_RS0110975 or B771_RS0102895 or B771_RS0114895

161. Lysophospholipase L1 (2-acylglycerophosphoglycerol, n-C18:1) (LPLIPAL1G181), EC 3.1.1.5
   1-Acyl-sn-glycero-3-phosphoglycerol (n-C18:1) + H2O -> Glycerophosphoglycerol + H+ + octadecenoate (n-C18:1)  (cytosol)
   Genes: B771_RS0110975 or B771_RS0108520 or B771_RS0102895 or B771_RS0114895

162. Lysophospholipase L2 (2-acylglycerophosphotidate, n-C12:0) (LPLIPAL2A120), EC 3.1.1.5
   2-dodecanoyl-sn-glycerol 3-phosphate + H2O -> laurate + Glycerol 3-phosphate + 2 H+  (cytosol)
   Genes: B771_RS0110975 or B771_RS0108520 or B771_RS0102895 or B771_RS0114895

163. Lysophospholipase L2 (2-acylglycerophosphotidate, n-C14:0) (LPLIPAL2A140), EC 3.1.1.5
   2-tetradecanoyl-sn-glycerol 3-phosphate + H2O -> Glycerol 3-phosphate + 2 H+ + tetradecanoate (n-C14:0)  (cytosol)
   Genes: B771_RS0114895 or B771_RS0110975 or B771_RS0108520 or B771_RS0102895

164. Lysophospholipase L2 (2-acylglycerophosphotidate, n-C14:1) (LPLIPAL2A141), EC 3.1.1.5
   2-tetradec-7-enoyl-sn-glycerol 3-phosphate + H2O -> Glycerol 3-phosphate + 2 H+ + tetradecenoate (n-C14:1)  (cytosol)
   Genes: B771_RS0114895 or B771_RS0108520 or B771_RS0110975 or B771_RS0102895

165. Lysophospholipase L2 (2-acylglycerophosphotidate, n-C16:0) (LPLIPAL2A160), EC 3.1.1.5
   2-hexadecanoyl-sn-glycerol 3-phosphate + H2O -> Glycerol 3-phosphate + 2 H+ + Hexadecanoate (n-C16:0)  (cytosol)
   Genes: B771_RS0108520 or B771_RS0110975 or B771_RS0102895 or B771_RS0114895

166. Lysophospholipase L2 (2-acylglycerophosphotidate, n-C16:1) (LPLIPAL2A161), EC 3.1.1.5
   2-hexadec-9-enoyl-sn-glycerol 3-phosphate + H2O -> Glycerol 3-phosphate + 2 H+ + Hexadecenoate (n-C16:1)  (cytosol)
   Genes: B771_RS0114895 or B771_RS0102895 or B771_RS0110975 or B771_RS0108520

167. Lysophospholipase L2 (2-acylglycerophosphotidate, n-C18:0) (LPLIPAL2A180), EC 3.1.1.5
   2-octadecanoyl-sn-glycerol 3-phosphate + H2O -> Glycerol 3-phosphate + 2 H+ + octadecanoate (n-C18:0)  (cytosol)
   Genes: B771_RS0110975 or B771_RS0108520 or B771_RS0102895 or B771_RS0114895

168. Lysophospholipase L2 (2-acylglycerophosphotidate, n-C18:1) (LPLIPAL2A181), EC 3.1.1.5
   2-octadec-11-enoyl-sn-glycerol 3-phosphate + H2O -> Glycerol 3-phosphate + 2 H+ + octadecenoate (n-C18:1)  (cytosol)
   Genes: B771_RS0114895 or B771_RS0110975 or B771_RS0108520 or B771_RS0102895

169. Lysophospholipase L2 (2-acylglycerophosphoethanolamine, n-C12:0) (LPLIPAL2E120), EC 3.1.1.5
   2-Acyl-sn-glycero-3-phosphoethanolamine (n-C12:0) + H2O -> laurate + sn-Glycero-3-phosphoethanolamine + H+  (cytosol)
   Genes: B771_RS0114895 or B771_RS0102895 or B771_RS0110975 or B771_RS0108520

170. Lysophospholipase L2 (2-acylglycerophosphoethanolamine, n-C14:0) (LPLIPAL2E140), EC 3.1.1.5
   2-Acyl-sn-glycero-3-phosphoethanolamine (n-C14:0) + H2O -> sn-Glycero-3-phosphoethanolamine + H+ + tetradecanoate (n-C14:0)  (cytosol)
   Genes: B771_RS0110975 or B771_RS0108520 or B771_RS0102895 or B771_RS0114895

171. Lysophospholipase L2 (2-acylglycerophosphoethanolamine, n-C14:1) (LPLIPAL2E141), EC 3.1.1.5
   2-Acyl-sn-glycero-3-phosphoethanolamine (n-C14:1) + H2O -> sn-Glycero-3-phosphoethanolamine + H+ + tetradecenoate (n-C14:1)  (cytosol)
   Genes: B771_RS0114895 or B771_RS0102895 or B771_RS0110975 or B771_RS0108520

172. Lysophospholipase L2 (2-acylglycerophosphoethanolamine, n-C16:0) (LPLIPAL2E160), EC 3.1.1.5
   2-Acyl-sn-glycero-3-phosphoethanolamine (n-C16:0) + H2O -> sn-Glycero-3-phosphoethanolamine + H+ + Hexadecanoate (n-C16:0)  (cytosol)
   Genes: B771_RS0102895 or B771_RS0110975 or B771_RS0108520 or B771_RS0114895

173. Lysophospholipase L2 (2-acylglycerophosphoethanolamine, n-C16:1) (LPLIPAL2E161), EC 3.1.1.5
   2-Acyl-sn-glycero-3-phosphoethanolamine (n-C16:1) + H2O -> sn-Glycero-3-phosphoethanolamine + H+ + Hexadecenoate (n-C16:1)  (cytosol)
   Genes: B771_RS0110975 or B771_RS0108520 or B771_RS0102895 or B771_RS0114895

174. Lysophospholipase L2 (2-acylglycerophosphoethanolamine, n-C18:0) (LPLIPAL2E180), EC 3.1.1.5
   2-Acyl-sn-glycero-3-phosphoethanolamine (n-C18:0) + H2O -> sn-Glycero-3-phosphoethanolamine + H+ + octadecanoate (n-C18:0)  (cytosol)
   Genes: B771_RS0102895 or B771_RS0110975 or B771_RS0108520 or B771_RS0114895

175. Lysophospholipase L2 (2-acylglycerophosphoethanolamine, n-C18:1) (LPLIPAL2E181), EC 3.1.1.5
   2-Acyl-sn-glycero-3-phosphoethanolamine (n-C18:1) + H2O -> sn-Glycero-3-phosphoethanolamine + H+ + octadecenoate (n-C18:1)  (cytosol)
   Genes: B771_RS0114895 or B771_RS0110975 or B771_RS0108520 or B771_RS0102895

176. Lysophospholipase L2 (2-acylglycerophosphoglycerol, n-C12:0) (LPLIPAL2G120), EC 3.1.1.5
   2-Acyl-sn-glycero-3-phosphoglycerol (n-C12:0) + H2O -> laurate + Glycerophosphoglycerol + H+  (cytosol)
   Genes: B771_RS0108520 or B771_RS0110975 or B771_RS0102895 or B771_RS0114895

177. Lysophospholipase L2 (2-acylglycerophosphoglycerol, n-C14:0) (LPLIPAL2G140), EC 3.1.1.5
   2-Acyl-sn-glycero-3-phosphoglycerol (n-C14:0) + H2O -> Glycerophosphoglycerol + H+ + tetradecanoate (n-C14:0)  (cytosol)
   Genes: B771_RS0114895 or B771_RS0110975 or B771_RS0108520 or B771_RS0102895

178. Lysophospholipase L2 (2-acylglycerophosphoglycerol, n-C14:1) (LPLIPAL2G141), EC 3.1.1.5
   2-Acyl-sn-glycero-3-phosphoglycerol (n-C14:1) + H2O -> Glycerophosphoglycerol + H+ + tetradecenoate (n-C14:1)  (cytosol)
   Genes: B771_RS0108520 or B771_RS0110975 or B771_RS0102895 or B771_RS0114895

179. Lysophospholipase L2 (2-acylglycerophosphoglycerol, n-C16:0) (LPLIPAL2G160), EC 3.1.1.5
   2-Acyl-sn-glycero-3-phosphoglycerol (n-C16:0) + H2O -> Glycerophosphoglycerol + H+ + Hexadecanoate (n-C16:0)  (cytosol)
   Genes: B771_RS0102895 or B771_RS0110975 or B771_RS0108520 or B771_RS0114895

180. Lysophospholipase L2 (2-acylglycerophosphoglycerol, n-C16:1) (LPLIPAL2G161), EC 3.1.1.5
   2-Acyl-sn-glycero-3-phosphoglycerol (n-C16:1) + H2O -> Glycerophosphoglycerol + H+ + Hexadecenoate (n-C16:1)  (cytosol)
   Genes: B771_RS0102895 or B771_RS0110975 or B771_RS0108520 or B771_RS0114895

181. Lysophospholipase L2 (2-acylglycerophosphoglycerol, n-C18:0) (LPLIPAL2G180), EC 3.1.1.5
   2-Acyl-sn-glycero-3-phosphoglycerol (n-C18:0) + H2O -> Glycerophosphoglycerol + H+ + octadecanoate (n-C18:0)  (cytosol)
   Genes: B771_RS0114895 or B771_RS0102895 or B771_RS0108520 or B771_RS0110975

182. Lysophospholipase L2 (2-acylglycerophosphoglycerol, n-C18:1) (LPLIPAL2G181), EC 3.1.1.5
   2-Acyl-sn-glycero-3-phosphoglycerol (n-C18:1) + H2O -> Glycerophosphoglycerol + H+ + octadecenoate (n-C18:1)  (cytosol)
   Genes: B771_RS0102895 or B771_RS0110975 or B771_RS0108520 or B771_RS0114895